2702.451 (emmamglass/bacterialvaginosis_interactions): Propanoate metabolism
Organism: Gardnerella vaginalis
4 reactions and 4 genes.
The model file names no subsystems; reactions are grouped by the subsystem or pathway that their identifiers have in BiGG, VMH, KEGG or MetaCyc, so a group may be only a fragment of its pathway.
The model names genes by KEGG entries, such as gva:HMPREF0424_0663. These are probably homologs, not this organism's own genes.

1. 2-Hydroxybutyrate:NAD+ oxidoreductase, EC 1.1.1.27
   2-Hydroxybutyrate + NAD ⇌ 2-Oxobutyrate + NADH + H+  (cytosol)
   Genes: gva:HMPREF0424_0663

2. 2-Oxobutanoate formate lyase, EC 2.3.1.-, 2.3.1.54
   CoA + 2-Oxobutyrate ⇌ Formate + Propionyl-CoA  (cytosol)
   Genes: gva:HMPREF0424_0886

3. PTAALT-RXN, EC 2.3.1.-, 2.3.1.222, 2.3.1.8
   Phosphate + Propionyl-CoA ⇌ Propionyl phosphate + CoA  (cytosol)
   Genes: gva:HMPREF0424_0624

4. ATP:propanoate phosphotransferase, EC 2.7.2.1, 2.7.2.15
   Propionate + ATP ⇌ ADP + Propionyl phosphate  (cytosol)
   Genes: gva:HMPREF0424_0623

Genes: gva:HMPREF0424_0663, gva:HMPREF0424_0624, gva:HMPREF0424_0886, gva:HMPREF0424_0623